One subsystem of Generated by homology with MetaCyc database (JunGeng/Microbiota-D3), a genome-scale metabolic model of an organism or community that the file does not name: 5 reactions and 11 genes.

1. 1-deoxy-D-xylulose-5-phosphate synthase;1-deoxy-D-xylulose 5-phosphate synthase;1-deoxyxylulose-5-phosphate synthase, EC 2.2.1.7
   D-glyceraldehyde 3-phosphate + H+ + pyruvate -> CO2 + 1-deoxy-D-xylulose 5-phosphate  (system)
   Genes: WP_002574202.1 or WP_002575683.1 or WP_002575813.1 or WP_002576129.1 or WP_002577103.1 or WP_002577705.1 or WP_002578031.1

2. 1-deoxy-D-xylulose 5-phosphate reductoisomerase;1-deoxy-D-ribulose 5-phosphate reductoisomerase, EC 1.1.1.267
   2-C-methyl-D-erythritol 4-phosphate + NADP+ <-> 1-deoxy-D-xylulose 5-phosphate + NADPH + H+  (system)
   Genes: WP_002574806.1

3. 2-C-methyl-D-erythritol 4-phosphate cytidylyltransferase;4-diphosphocytidyl-2C-methyl-D-erythritol synthase, EC 2.7.7.60
   2-C-methyl-D-erythritol 4-phosphate + CTP + H+ -> 4-(cytidine 5'-diphospho)-2-C-methyl-D-erythritol + diphosphate  (system)
   Genes: WP_002576301.1

4. 4-(cytidine 5'-diphospho)-2-C-methyl-D-erythritol kinase;4-diphosphocytidyl-2-C-methyl-D-erythritol kinase, EC 2.7.1.148
   4-(cytidine 5'-diphospho)-2-C-methyl-D-erythritol + ATP -> 2-phospho-4-(cytidine 5'-diphospho)-2-C-methyl-D-erythritol + ADP + H+  (system)
   Genes: WP_002577485.1

5. 2-C-methyl-D-erythritol 2,4-cyclodiphosphate synthase;2C-methyl-D-erythritol 2,4-cyclodiphosphate synthase, EC 4.6.1.12
   2-phospho-4-(cytidine 5'-diphospho)-2-C-methyl-D-erythritol -> 2-C-methyl-D-erythritol-2,4-cyclodiphosphate + CMP  (system)
   Genes: WP_002578070.1

Subsystem: methylerythritol phosphate pathway II